Aminosugar metabolism in Acinetobacter haemolyticus NIPH 261
Subsystem of AGORA2 Acinetobacter haemolyticus NIPH 261, a genome-scale metabolic model of Acinetobacter haemolyticus NIPH 261, version 2.01. It holds 9 reactions and 10 genes.

1. N-acetylmannosamine 6-phosphate epimerase, EC 5.1.3.9
   N-acetyl-D-mannosamine 6-phosphate(2-) ⇌ N-acetyl-D-glucosamine 6-phosphate(2-)  (cytosol)
   Genes: g.31235.CDS.911

2. CDPglucose 4,6-hydro-lyase, EC 4.2.1.45
   CDPglucose → CDP-4-dehydro-6-deoxy-D-glucose + H2O  (cytosol)
   Genes: g.31235.CDS.1013

3. Glutamine-Fructose-6-Phosphate Transaminase, EC 2.6.1.16
   D-Fructose 6-phosphate + L-glutamine → D-Glucosamine 6-phosphate + L-glutamate  (cytosol)
   Genes: 1217986.3.717.peg

4. UDP-N-Acetylglucosamine Diphosphorylase, EC 2.7.7.23
   N-Acetyl-D-glucosamine 1-phosphate + H+ + UTP → Diphosphate + UDP-N-acetyl-alpha-D-glucosamine(2-)  (cytosol)
   Genes: 1217986.3.716_5_4.peg

5. UDP-N-acetylglucosamine 2-epimerase, EC 5.1.3.14
   UDP-N-acetyl-alpha-D-glucosamine(2-) ⇌ UDP-N-acetyl-D-mannosamine  (cytosol)
   Genes: g.31235.CDS.3120

6. UDP-N-acetyl-D-glucosamine 2-epimerase (Hydrolysis), EC 3.2.1.183, 5.1.3.14, 5.1.3.7
   H2O + UDP-N-acetyl-alpha-D-glucosamine(2-) ⇌ N-acetyl-D-mannosamine + H+ + UDP  (cytosol)
   Genes: g.31235.CDS.3120

7. UDP-N-Acetylglucosamine 4-Epimerase, EC 5.1.3.7
   UDP-N-acetyl-alpha-D-glucosamine(2-) ⇌ UDP-N-acetyl-D-galactosamine(2-)  (cytosol)
   Genes: g.31235.CDS.2866 or g.31235.CDS.3321 or g.31235.CDS.2489

8. UDP-N-acetylglucosamine acyltransferase, EC 2.3.1.129
   (R)-3-Hydroxytetradecanoyl-[acyl-carrier protein] + UDP-N-acetyl-alpha-D-glucosamine(2-) ⇌ acyl carrier protein + UDP-3-O-(3-hydroxytetradecanoyl)-N-acetylglucosamine  (cytosol)
   Genes: g.31235.CDS.2967

9. UDP-N-acetylglucosamine 1-carboxyvinyltransferase (EC 2.5.1.7)
   Phosphoenolpyruvate + UDP-N-acetyl-alpha-D-glucosamine(2-) ⇌ phosphate + UDP-N-acetyl-3-O-(1-carboxyvinyl)-D-glucosamine  (cytosol)
   Genes: g.31235.CDS.2047

Genes: g.31235.CDS.911, g.31235.CDS.1013, 1217986.3.717.peg, g.31235.CDS.3120, g.31235.CDS.2866, g.31235.CDS.3321, g.31235.CDS.2489, g.31235.CDS.2967, g.31235.CDS.2047, 1217986.3.716_5_4.peg